Path2Models BMID000000142127: genome-scale metabolic model of Tetrapisispora blattae (strain ATCC 34711 / CBS 6284 / DSM 70876 / NBRC 10599 / NRRL Y-10934 / UCD 77-7)
Generated automatically from KEGG and MetaCyc with the SuBliMinaL Toolbox for the Path2Models project (PMID 24180668). The file also holds 860 placeholder transport steps without genes, one for each metabolite, which are not listed.

The model has 860 reactions, 1662 metabolites and 567 genes. Metabolites by compartment: intracellular 815, extracellular 814, biomass 33.
The model assigns no subsystems; reactions are grouped by the KEGG pathway of their KEGG reaction, so a group may be only a fragment of its pathway. Arrows are two-way because the pipeline did not curate directions.

Subsystems (reactions, genes):
- Purine metabolism: 61, 80
- Pyrimidine metabolism: 53, 62
- Fatty acid biosynthesis: 45, 13
- Glycerophospholipid metabolism: 38, 29
- Glycolysis / Gluconeogenesis: 36, 38
- Arginine and proline metabolism: 34, 22
- Glycine, serine and threonine metabolism: 30, 27
- Pyruvate metabolism: 28, 32
- Cysteine and methionine metabolism: 28, 21
- Citrate cycle (TCA cycle): 26, 30
- Alanine, aspartate and glutamate metabolism: 26, 22
- Phenylalanine, tyrosine and tryptophan biosynthesis: 26, 14
- N-Glycan biosynthesis: 25, 28
- One carbon pool by folate: 24, 16
- Aminoacyl-tRNA biosynthesis: 24, 37
- Amino sugar and nucleotide sugar metabolism: 23, 24
- Steroid biosynthesis: 23, 16
- Methane metabolism: 22, 32
- Glutathione metabolism: 22, 20
- Valine, leucine and isoleucine biosynthesis: 22, 10
- Carbon fixation pathways in prokaryotes: 21, 41
- Pentose phosphate pathway: 19, 27
- Folate biosynthesis: 19, 7
- Porphyrin and chlorophyll metabolism: 18, 17
- Pantothenate and CoA biosynthesis: 18, 15
- Carbon fixation in photosynthetic organisms: 17, 23
- Terpenoid backbone biosynthesis: 17, 17
- Reactions with no subsystem: 16, 24
- Starch and sucrose metabolism: 15, 20
- Ubiquinone and other terpenoid-quinone biosynthesis: 15, 7
- Inositol phosphate metabolism: 14, 12
- Glyoxylate and dicarboxylate metabolism: 14, 19
- Valine, leucine and isoleucine degradation: 13, 11
- Biosynthesis of unsaturated fatty acids: 13, 10
- Various types of N-glycan biosynthesis: 13, 19
- Vitamin B6 metabolism: 13, 5
- Butanoate metabolism: 12, 16
- Fatty acid elongation: 12, 10
- Glycerolipid metabolism: 12, 14
- Sphingolipid metabolism: 12, 9
- Fructose and mannose metabolism: 11, 14
- Galactose metabolism: 11, 12
- Fatty acid degradation: 11, 10
- Lysine degradation: 11, 10
- Lysine biosynthesis: 11, 9
- Riboflavin metabolism: 11, 9
- Nicotinate and nicotinamide metabolism: 11, 6
- Sulfur metabolism: 10, 7
- Glycosylphosphatidylinositol(GPI)-anchor biosynthesis: 10, 17
- Ether lipid metabolism: 9, 7
- Propanoate metabolism: 8, 8
- Thiamine metabolism: 8, 5
- Tyrosine metabolism: 6, 7
- Nitrogen metabolism: 6, 5
- Lipoic acid metabolism: 6, 3
- Cyanoamino acid metabolism: 5, 6
- Selenocompound metabolism: 5, 5
- Arachidonic acid metabolism: 5, 5
- alpha-Linolenic acid metabolism: 5, 3
- Biotin metabolism: 5, 3
- Phenylalanine metabolism: 4, 2
- Streptomycin biosynthesis: 4, 9
- Steroid hormone biosynthesis: 4, 1
- Tryptophan metabolism: 3, 3
- Taurine and hypotaurine metabolism: 3, 7
- D-Glutamine and D-glutamate metabolism: 3, 4
- Glucosinolate biosynthesis: 3, 2
- beta-Alanine metabolism: 3, 3
- Other types of O-glycan biosynthesis: 3, 9
- Sesquiterpenoid and triterpenoid biosynthesis: 3, 2
- Pentose and glucuronate interconversions: 2, 2
- Synthesis and degradation of ketone bodies: 2, 2
- C5-Branched dibasic acid metabolism: 2, 3
- Novobiocin biosynthesis: 2, 4
- Isoquinoline alkaloid biosynthesis: 2, 2
- Tropane, piperidine and pyridine alkaloid biosynthesis: 2, 2
- Chloroalkane and chloroalkene degradation: 2, 4
- Retinol metabolism: 2, 4
- Benzoate degradation: 1, 1
- Tetracycline biosynthesis: 1, 1
- Aflatoxin biosynthesis: 1, 1
- Carotenoid biosynthesis: 1, 1
- Histidine metabolism: 1, 1
- Phosphonate and phosphinate metabolism: 1, 1
- Linoleic acid metabolism: 1, 2
- Zeatin biosynthesis: 1, 1
- Butirosin and neomycin biosynthesis: 1, 3
- Biosynthesis of ansamycins: 1, 1

Biomass reaction BIOMASS_REACTION: glycine + L-tyrosine zwitterion + L-aspartate(1-) + L-lysinium(1+) + L-threonine zwitterion + L-isoleucine zwitterion + L-leucine zwitterion + L-valine zwitterion + L-argininium(1+) + L-asparagine zwitterion + glutamate(1-) + L-glutamine zwitterion + L-proline + L-histidine zwitterion + L-alanine zwitterion + L-serine + L-cysteine zwitterion + L-methionine zwitterion + L-phenylalanine + L-tryptophan zwitterion + AMP + GMP(3-) + CMP + UMP(2-) + dAMP + dGMP(2-) + dCMP(2-) + dTMP + glycogen + ATP => ADP + phosphate + biomass